One subsystem of GCF_001421705 (apachecolab/GEM-Generation-Pipeline), a genome-scale metabolic model of an organism or community that the file does not name: 3 reactions and 2 genes.
The model file names no subsystems; reactions are grouped by the subsystem or pathway that their identifiers have in BiGG, VMH, KEGG or MetaCyc, so a group may be only a fragment of its pathway.

reaction | equation | compartment | EC | gene rule | PMID
Pyridoxamine-pyruvic transaminase | Pyridoxamine + Pyruvate ⇌ L-Alanine + Pyridoxal | cytosol | - | - | -
Pyridoxine:NADP+ 4-oxidoreductase | H+ + NADPH + Pyridoxal → NADP+ + Pyridoxine | cytosol | 1.1.1.65 | WP_055834733.1 | -
Pyridoxine oxidase | O2 + Pyridoxine → Hydrogen peroxide + Pyridoxal | cytosol | 1.1.3.12, 1.4.3.5 | WP_055838992.1 | -

Subsystem: Vitamin B6 metabolism